Histidine metabolism in an organism or community that the file does not name
Subsystem of ModelinRefCondition_dhap (SystemsBioinformatics/cbmpy), a genome-scale metabolic model of an organism or community that the file does not name. It holds 10 reactions.
The model file names no subsystems; reactions are grouped by the subsystem or pathway that their identifiers have in BiGG, VMH, KEGG or MetaCyc, so a group may be only a fragment of its pathway.

reaction | equation | compartment | EC | gene rule | PMID
Imidazole acetaldeyde dehydrogenase | NAD+ + H2O + Imidazole-4-acetaldehyde -> 2 H+ + NADH + Imidazole-4-acetate | cytosol | 1.2.1.3 | - | -
phosphoribosylpyrophosphate synthetase | ATP + alpha-D-Ribose 5-phosphate <-> H+ + AMP + 5-Phospho-alpha-D-ribose 1-diphosphate | cytosol | 2.7.6.1 | - | -
ATP phosphoribosyltransferase | ATP + 5-Phospho-alpha-D-ribose 1-diphosphate -> Diphosphate + 1-(5-Phosphoribosyl)-ATP | cytosol | 2.4.2.17 | - | -
phosphoribosyl-ATP pyrophosphatase | H2O + 1-(5-Phosphoribosyl)-ATP -> H+ + Diphosphate + 1-(5-Phosphoribosyl)-AMP | cytosol | 3.6.1.31 | - | -
phosphoribosyl-AMP cyclohydrolase | H2O + 1-(5-Phosphoribosyl)-AMP -> 1-(5-Phosphoribosyl)-5-[(5-phosphoribosylamino)methylideneamino]imidazole-4-carboxamide | cytosol | 3.5.4.19 | - | -
Imidazole-glycerol-3-phosphate synthase | L-Glutamine + 5-[(5-phospho-1-deoxyribulos-1-ylamino)methylideneamino]-1-(5-phosphoribosyl)imidazole-4-carboxamide -> H+ + L-Glutamate + 5-Amino-1-(5-Phospho-D-ribosyl)imidazole-4-carboxamide + D-erythro-1-(Imidazol-4-yl)glycerol 3-phosphate | cytosol | 2.4.2.-, 4.1.3.-, 4.3.2. | - | -
imidazoleglycerol-phosphate dehydratase | D-erythro-1-(Imidazol-4-yl)glycerol 3-phosphate -> H2O + 3-(Imidazol-4-yl)-2-oxopropyl phosphate | cytosol | 4.2.1.19 | - | -
histidinol-phosphate transaminase | L-Glutamate + 3-(Imidazol-4-yl)-2-oxopropyl phosphate -> 2-Oxoglutarate + L-Histidinol phosphate | cytosol | 2.6.1.9 | - | -
histidinol-phosphatase | H2O + L-Histidinol phosphate -> Phosphate + L-Histidinol | cytosol | 3.1.3.15 | - | -
histidinol dehydrogenase | 2 NAD+ + H2O + L-Histidinol -> 3 H+ + 2 NADH + L-Histidine | cytosol | 1.1.1.23 | - | -